sucrose biosynthesis III in Isoalcanivorax pacificus
Subsystem of Alcanivorax-pacificus (paromita98/RECONSTRUCTION-OF-GENOME-SCALE-METABOLIC-MODEL), a genome-scale metabolic model of Isoalcanivorax pacificus. It holds 4 reactions and 1 gene.

- D-glucose-6-phosphate <-> D-fructose-6-phosphate in the cytosol. D-glucose-6-phosphate aldose-ketose-isomerase (EC 5.3.1.9), encoded by NZ_CP004387_1_2322326_2320737.
- beta-D-Glucose 6-phosphate <-> D-fructose-6-phosphate in the cytosol. beta-D-Glucose 6-phosphate ketol-isomerase (EC 5.3.1.9), encoded by NZ_CP004387_1_2322326_2320737.
- D-glucose-6-phosphate <-> beta-D-Glucose 6-phosphate in the cytosol. alpha-D-Glucose 6-phosphate ketol-isomerase (EC 5.3.1.9), encoded by NZ_CP004387_1_2322326_2320737.
- 6-O-phosphonato-alpha-D-glucopyranose <-> 6-O-phosphonato-beta-D-fructofuranose in the cytosol. alpha-D-Glucose 6-phosphate ketol-isomerase (EC 5.3.1.9), encoded by NZ_CP004387_1_2322326_2320737.